iML1515_NMN_GAPN_anaerobic (SystemsBioinformatics/CatProductsAnalysis): Purine and Pyrimidine Biosynthesis
Organism: Escherichia coli str. K-12 substr. MG1655
29 reactions and 25 genes.
The model file names no subsystems; reactions are grouped by the subsystem or pathway that their identifiers have in BiGG, VMH, KEGG or MetaCyc, so a group may be only a fragment of its pathway.

1. Dihydroorotase (DHORTS), EC 3.5.2.3
   (S)-Dihydroorotate + H2O <-> N-Carbamoyl-L-aspartate + H+  (cytosol)
   Genes: pyrC [b1062]

2. Orotidine-5'-phosphate decarboxylase (OMPDC), EC 4.1.1.23
   H+ + Orotidine 5'-phosphate -> CO2 + UMP  (cytosol)
   Genes: pyrF [b1281]

3. Dihydroorotic acid (menaquinone-8) (DHORD5)
   (S)-Dihydroorotate + Menaquinone 8 -> Menaquinol 8 + Orotate  (cytosol)
   Genes: pyrD [b0945]

4. Orotate phosphoribosyltransferase (ORPT), EC 2.4.2.10
   Orotidine 5'-phosphate + Diphosphate <-> Orotate + 5-Phospho-alpha-D-ribose 1-diphosphate  (cytosol)
   Genes: pyrE [b3642]

5. Glutamine phosphoribosyldiphosphate amidotransferase (GLUPRT), EC 2.4.2.14
   L-Glutamine + H2O + 5-Phospho-alpha-D-ribose 1-diphosphate -> L-Glutamate + Diphosphate + 5-Phospho-beta-D-ribosylamine  (cytosol)
   Genes: purF [b2312]

6. Phosphoribosylglycinamide synthase (PRAGSr), EC 6.3.4.13
   ATP + Glycine + 5-Phospho-beta-D-ribosylamine <-> ADP + N1-(5-Phospho-D-ribosyl)glycinamide + H+ + Phosphate  (cytosol)
   Genes: purD [b4005]

7. GAR transformylase-T (GART), EC 2.1.2.-
   ATP + Formate + N1-(5-Phospho-D-ribosyl)glycinamide -> ADP + N2-Formyl-N1-(5-phospho-D-ribosyl)glycinamide + H+ + Phosphate  (cytosol)
   Genes: purT [b1849]

8. Phosphoribosylglycinamide formyltransferase (GARFT), EC 2.1.2.2
   10-Formyltetrahydrofolate + N1-(5-Phospho-D-ribosyl)glycinamide <-> N2-Formyl-N1-(5-phospho-D-ribosyl)glycinamide + H+ + 5,6,7,8-Tetrahydrofolate  (cytosol)
   Genes: purN [b2500]

9. Phosphoribosylformylglycinamidine synthase (PRFGS), EC 6.3.5.3
   ATP + N2-Formyl-N1-(5-phospho-D-ribosyl)glycinamide + L-Glutamine + H2O -> ADP + 2-(Formamido)-N1-(5-phospho-D-ribosyl)acetamidine + L-Glutamate + H+ + Phosphate  (cytosol)
   Genes: purL [b2557]

10. Phosphoribosylaminoimidazole synthase (PRAIS), EC 6.3.3.1
   ATP + 2-(Formamido)-N1-(5-phospho-D-ribosyl)acetamidine -> ADP + 5-amino-1-(5-phospho-D-ribosyl)imidazole + 2 H+ + Phosphate  (cytosol)
   Genes: purM [b2499]

11. Phosphoribosylaminoimidazole carboxylase (AIRC2), EC 6.3.4.18
   5-amino-1-(5-phospho-D-ribosyl)imidazole + ATP + Bicarbonate -> 5-phosphoribosyl-5-carboxyaminoimidazole + ADP + H+ + Phosphate  (cytosol)
   Genes: purK [b0522]

12. Phosphoribosylaminoimidazole carboxylase (mutase rxn) (AIRC3), EC 5.4.99.18
   5-amino-1-(5-phospho-D-ribosyl)imidazole-4-carboxylate <-> 5-phosphoribosyl-5-carboxyaminoimidazole  (cytosol)
   Genes: purE [b0523]

13. Phosphoribosylaminoimidazolecarboxamide formyltransferase (AICART), EC 2.1.2.3
   10-Formyltetrahydrofolate + 5-Amino-1-(5-Phospho-D-ribosyl)imidazole-4-carboxamide <-> 5-Formamido-1-(5-phospho-D-ribosyl)imidazole-4-carboxamide + 5,6,7,8-Tetrahydrofolate  (cytosol)
   Genes: purH [b4006]

14. IMP cyclohydrolase (IMPC), EC 2.1.2.3, 3.5.4.10
   H2O + IMP <-> 5-Formamido-1-(5-phospho-D-ribosyl)imidazole-4-carboxamide  (cytosol)
   Genes: purH [b4006]

15. Dihydoorotic acid dehydrogenase (quinone8) (DHORD2)
   (S)-Dihydroorotate + Ubiquinone-8 -> Orotate + Ubiquinol-8  (cytosol)
   Genes: pyrD [b0945]

16. CTP synthase (glutamine) (CTPS2), EC 6.3.4.2
   ATP + L-Glutamine + H2O + UTP -> ADP + CTP + L-Glutamate + 2 H+ + Phosphate  (cytosol)
   Genes: pyrG [b2780]

17. Aspartate carbamoyltransferase (ASPCT), EC 2.1.3.2
   L-Aspartate + Carbamoyl phosphate -> N-Carbamoyl-L-aspartate + H+ + Phosphate  (cytosol)
   Genes: (pyrI [b4244] and pyrB [b4245]) or pyrB [b4245]

18. Phosphoribosylaminoimidazolesuccinocarboxamide synthase (PRASCSi), EC 6.3.2.6
   5-amino-1-(5-phospho-D-ribosyl)imidazole-4-carboxylate + L-Aspartate + ATP -> (S)-2-[5-Amino-1-(5-phospho-D-ribosyl)imidazole-4-carboxamido]succinate + ADP + H+ + Phosphate  (cytosol)
   Genes: purC [b2476]

19. Adenylosuccinate lyase (ADSL2r), EC 4.3.2.2
   (S)-2-[5-Amino-1-(5-phospho-D-ribosyl)imidazole-4-carboxamido]succinate <-> 5-Amino-1-(5-Phospho-D-ribosyl)imidazole-4-carboxamide + Fumarate  (cytosol)
   Genes: purB [b1131]

20. Adenylsuccinate lyase (ADSL1r), EC 4.3.2.2
   N6-(1,2-Dicarboxyethyl)-AMP <-> AMP + Fumarate  (cytosol)
   Genes: purB [b1131]

21. Fumarate dependent DHORD (DHORDfum), EC 1.3.98.1
   (S)-Dihydroorotate + Fumarate -> Orotate + Succinate  (cytosol)

22. YUMP synthetase (YUMPS)
   Alpha-D-Ribose 5-phosphate + Uracil <-> H2O + Pseudouridine 5 phosphate  (cytosol)
   Genes: psuG [b2165]

23. Pseudouridine kinase (PSURIK)
   ATP + Pseudouridine -> ADP + H+ + Pseudouridine 5 phosphate  (cytosol)
   Genes: psuK [b2166]

24. Purine Nucleoside Phorphoramidase (PNSPA)
   GMP-N-?-(N-?-acetyl lysine methyl ester) 5'-phosphoramidate + H2O -> GMP + N-?-acetyl lysine methyl ester  (cytosol)
   Genes: hinT [b1103]

25. GMP reductase (GMPR), EC 1.7.1.7
   GMP + 2 H+ + NADPH -> IMP + NADP+ + Ammonium  (cytosol)
   Genes: guaC [b0104]

26. IMP dehydrogenase (IMPD), EC 1.1.1.205
   H2O + IMP + NAD+ -> H+ + NADH + Xanthosine 5'-phosphate  (cytosol)
   Genes: guaB [b2508]

27. GMP synthase (GMPS2), EC 6.3.5.2
   ATP + L-Glutamine + H2O + Xanthosine 5'-phosphate -> AMP + L-Glutamate + GMP + 2 H+ + Diphosphate  (cytosol)
   Genes: guaA [b2507]

28. GMP synthase (GMPS), EC 6.3.5.2
   ATP + Ammonium + Xanthosine 5'-phosphate -> AMP + GMP + 2 H+ + Diphosphate  (cytosol)
   Genes: guaA [b2507]

29. Adenylosuccinate synthase (ADSS), EC 6.3.4.4
   L-Aspartate + GTP + IMP -> N6-(1,2-Dicarboxyethyl)-AMP + GDP + 2 H+ + Phosphate  (cytosol)
   Genes: purA [b4177]